One subsystem of Lactobacillus plantarum strain RI-422 (Tjmoutinho/Lactobacillus), a genome-scale metabolic model of Lactiplantibacillus plantarum: 3 reactions and 2 genes.
The model file names no subsystems; reactions are grouped by the subsystem or pathway that their identifiers have in BiGG, VMH, KEGG or MetaCyc, so a group may be only a fragment of its pathway.

reaction | equation | compartment | EC | gene rule | PMID
L-3-Aminobutyryl-CoA ammonia-lyase | L-3-Aminobutyryl-CoA <-> NH3 + H+ + Crotonyl-CoA | cytosol | 4.3.1.14 | 1590_._365_._peg_._1424 | -
6-Amino-2-oxohexanoate cyclation | 2-Oxo-6-aminocaproate -> H2O + H+ + delta1-Piperideine-2-carboxylate | cytosol | - | - | -
N2-(D-1-carboxylethyl)-L-lysine:NADP+ oxidoreductase (L-lysine-forming) | H2O + NADP + Lysopine <-> NADPH + Pyruvate + L-Lysine + H+ | cytosol | 1.5.1.16 | 1590_._365_._peg_._2642 | -

Subsystem: Lysine degradation